Alternate Carbon Metabolism in an organism that the file does not name
Subsystem of OptFlux repository model iCG230, a genome-scale metabolic model of an organism that the file does not name. It holds 1 reaction and 1 gene.

reaction | equation | compartment | EC | gene rule | PMID
glycerol kinase | ATP_C10H12N5O13P3 + Glycerol_C3H8O3 → ADP_C10H12N5O10P2 + Glycerol 3-phosphate_C3H7O6P + H+_H | cytosol | 2.7.1.30 | BPLAN_181 | 19880743